# 1-Acyl-sn-glycero-3-phosphoglycerol (N-C16:1) metabolism (SMP0682799)

Organism: Thermotoga maritima
Category: Metabolite Pathway / Metabolic
Propagated by homology from SMP0653504

## Summary
The metabolism of 1-Acyl-sn-glycero-3-phosphoethanolamine compounds represents a tightly coordinated sequence of biosynthetic and degradative processes that connect lipid metabolism with central carbon pathways such as glycolysis. The pathway typically begins with the formation of glycerol 3-phosphate, generated through the NADPH-dependent reduction of dihydroxyacetone phosphate (DHAP) by glycerol-3-phosphate dehydrogenase, linking the lipid pathway to glycolytic intermediates. This glycerol 3-phosphate then serves as a foundational scaffold for phospholipid biosynthesis. In the first acylation step, glycerol-3-phosphate acyltransferase transfers an acyl group from a corresponding acyl-CoA (such as lauroyl-, myristoyl-, or palmitoyl-CoA) to the sn-1 position, producing a lysophosphatidic acid (LysoPA) species. A second acyl chain, typically unsaturated, is added at the sn-2 position by 1-acylglycerol-3-phosphate O-acyltransferase, forming a fully acylated phosphatidic acid (PA). This PA is then activated by CDP-diglyceride synthetase using cytidine triphosphate (CTP) to yield CDP-diacylglycerol (CDP-DG), a key intermediate in the biosynthesis of phospholipids. Through the action of phosphatidylserine synthase, L-serine is incorporated to form phosphatidylserine (PS), which is subsequently decarboxylated by phosphatidylserine decarboxylase to produce phosphatidylethanolamine (PE). This PE can then undergo N-acylation of its ethanolamine headgroup, catalyzed by phospholipase A1, which transfers an additional acyl group (often saturated) from an acyl-CoA to form 1-Acyl-sn-glycero-3-phosphoethanolamine (N-acyl-PE). At this point, the N-acyl-PE molecule may function as a membrane-associated signaling or structural lipid. However, it can also be routed back into central metabolism. Glycerophosphoryl diester phosphodiesterase hydrolyzes the compound to yield 1-acyl-sn-glycerol 3-phosphate, ethanolamine, and a proton. The liberated ethanolamine is further catabolized by ethanolamine ammonia-lyase, which converts it into acetaldehyde and ammonia. Acetaldehyde is then oxidized by acetaldehyde dehydrogenase in the presence of NAD⁺ and Coenzyme A to form acetyl-CoA, a core metabolic intermediate that feeds directly into the TCA cycle or glycolysis via the acetyl-CoA.